Pathway: 2-Oxocarboxylic acid metabolism - Roseibium aggregatum
KEGG pathway ragg01210
Organism: Roseibium aggregatum (Prokaryotes > Bacteria > Alphaproteobacteria > Roseibium)
The steps and any description are KEGG's general ones. This genome's genes are matched to them by orthology.
Class: Pathway map

2-Oxocarboxylic acids, also called 2-oxo acids and alpha-keto acids, are the most elementary set of metabolites that includes pyruvate (2-oxopropanoate), 2-oxobutanoate, oxaloacetate (2-oxosuccinate) and 2-oxoglutarate. This diagram illustrates the architecture of chain extension and modification reaction modules for 2-oxocarboxylic acids. The chain extension module RM001 is a tricarboxylic pathway where acetyl-CoA derived carbon is used to extend the chain length by one. The chain modification modules RM002 (including RM032) and RM033, together with a reductive amination step (RC00006 or RC00036), generate basic and branched-chain amino acids, respectively. The modification module RM030 is used in the biosynthesis of glucosinolates, a class of plant secondary metabolites, for conversion to oxime followed by addition of thio-glucose moiety. Furthermore, the chain extension from 2-oxoadipate to 2-oxosuberate is followed by coenzyme B biosynthesis in methonogenic archaea.

## Valine/isoleucine biosynthesis, pyruvate => valine / 2-oxobutanoate => isoleucine (module M00019, complete in this genome)
Step 1: Pyruvate => (S)-2-Acetolactate. (S)-2-Acetolactate + CO2 <=> 2 Pyruvate (R00226, EC 2.2.1.6). Catalysed by acetolactate synthase I/II/III large subunit: QUB73_09275, QUB73_10270, QUB73_23980, QUB73_24000, QUB73_25245; acetolactate synthase I/III small subunit: ilvN (QUB73_10265).
Step 2: (S)-2-Acetolactate <=> 3-Hydroxy-3-methyl-2-oxobutanoic acid (R05071, EC 1.1.1.86). Catalysed by ketol-acid reductoisomerase: ilvC (QUB73_10090).
Step 3: 3-Hydroxy-3-methyl-2-oxobutanoic acid => (R)-2,3-Dihydroxy-3-methylbutanoate. (R)-2,3-Dihydroxy-3-methylbutanoate + NADP+ <=> 3-Hydroxy-3-methyl-2-oxobutanoic acid + NADPH + H+ (R04440, EC 1.1.1.86). Catalysed by ketol-acid reductoisomerase: ilvC.
Alternative to steps 2-3: (S)-2-Acetolactate => (R)-2,3-Dihydroxy-3-methylbutanoate. (R)-2,3-Dihydroxy-3-methylbutanoate + NADP+ <=> (S)-2-Acetolactate + NADPH + H+ (R04439, EC 1.1.1.86). Catalysed by ketol-acid reductoisomerase: ilvC.
Step 4: (R)-2,3-Dihydroxy-3-methylbutanoate => 3-Methyl-2-oxobutanoic acid. (R)-2,3-Dihydroxy-3-methylbutanoate <=> 3-Methyl-2-oxobutanoic acid + H2O (R04441, EC 4.2.1.9). Catalysed by dihydroxy-acid dehydratase: ilvD (QUB73_17475).
Step 5: 3-Methyl-2-oxobutanoic acid <=> L-Valine. L-Valine + 2-Oxoglutarate <=> 3-Methyl-2-oxobutanoic acid + L-Glutamate (R01214, EC 2.6.1.42). Catalysed by branched-chain amino acid aminotransferase: QUB73_08435, QUB73_12210.
Step 6: New starting compound: 2-Oxobutanoate => (S)-2-Aceto-2-hydroxybutanoate. Pyruvate + 2-Oxobutanoate <=> (S)-2-Aceto-2-hydroxybutanoate + CO2 (R08648, EC 2.2.1.6). Catalysed by acetolactate synthase I/II/III large subunit: QUB73_09275, QUB73_10270, QUB73_23980, QUB73_24000, QUB73_25245; acetolactate synthase I/III small subunit: ilvN.
Step 7: (S)-2-Aceto-2-hydroxybutanoate <=> (R)-3-Hydroxy-3-methyl-2-oxopentanoate (R05069, EC 1.1.1.86). Catalysed by ketol-acid reductoisomerase: ilvC.
Step 8: (R)-3-Hydroxy-3-methyl-2-oxopentanoate => (R)-2,3-Dihydroxy-3-methylpentanoate. (R)-2,3-Dihydroxy-3-methylpentanoate + NADP+ <=> (R)-3-Hydroxy-3-methyl-2-oxopentanoate + NADPH + H+ (R05068, EC 1.1.1.86). Catalysed by ketol-acid reductoisomerase: ilvC.
Step 9: (R)-2,3-Dihydroxy-3-methylpentanoate => (S)-3-Methyl-2-oxopentanoic acid. (R)-2,3-Dihydroxy-3-methylpentanoate <=> (S)-3-Methyl-2-oxopentanoic acid + H2O (R05070, EC 4.2.1.9). Catalysed by dihydroxy-acid dehydratase: ilvD.
Step 10: (S)-3-Methyl-2-oxopentanoic acid <=> L-Isoleucine. L-Isoleucine + 2-Oxoglutarate <=> (S)-3-Methyl-2-oxopentanoic acid + L-Glutamate (R02199, EC 2.6.1.42). Catalysed by branched-chain amino acid aminotransferase: QUB73_08435, QUB73_12210.

## Citrate cycle, first carbon oxidation, oxaloacetate => 2-oxoglutarate (module M00010, complete in this genome)
Step 1: Oxaloacetate + Acetyl-CoA => Citrate. Citrate + CoA <=> Acetyl-CoA + H2O + Oxaloacetate (R00351, EC 2.3.3.1). Catalysed by citrate synthase: QUB73_01175, QUB73_01180, gltA (QUB73_14670).
Step 2: Citrate => Isocitrate. Citrate <=> cis-Aconitate + H2O (R01325, EC 4.2.1.3). Catalysed by aconitate hydratase 2 / 2-methylisocitrate dehydratase: QUB73_03320; aconitate hydratase A / 2-methylisocitrate dehydratase: acnA (QUB73_03315), acnA (QUB73_30395). Then: Isocitrate <=> cis-Aconitate + H2O (R01900, EC 4.2.1.3). Catalysed by aconitate hydratase 2 / 2-methylisocitrate dehydratase: QUB73_03320; aconitate hydratase A / 2-methylisocitrate dehydratase: acnA. Alternatively: Citrate <=> Isocitrate (R01324, EC 4.2.1.3). Catalysed by aconitate hydratase 2 / 2-methylisocitrate dehydratase: QUB73_03320; aconitate hydratase A / 2-methylisocitrate dehydratase: acnA.
Step 3: Isocitrate => 2-Oxoglutarate. Isocitrate + NADP+ <=> Oxalosuccinate + NADPH + H+ (R01899, EC 1.1.1.42). Catalysed by isocitrate dehydrogenase: QUB73_11365, QUB73_11440. Then: Oxalosuccinate <=> 2-Oxoglutarate + CO2 (R00268, EC 1.1.1.42). Catalysed by isocitrate dehydrogenase: QUB73_11365, QUB73_11440. Alternatively: Isocitrate + NADP+ <=> 2-Oxoglutarate + CO2 + NADPH + H+ (R00267, EC 1.1.1.42). Catalysed by isocitrate dehydrogenase: QUB73_11365, QUB73_11440.

## Ornithine biosynthesis, glutamate => ornithine (module M00028, complete in this genome)
Step 1: L-Glutamate => N-Acetyl-L-glutamate. Acetyl-CoA + L-Glutamate <=> CoA + N-Acetyl-L-glutamate (R00259, EC 2.3.1.1). Catalysed by glutamate N-acetyltransferase / amino-acid N-acetyltransferase: argJ (QUB73_04395).
Step 2: N-Acetyl-L-glutamate => N-Acetyl-L-glutamate 5-phosphate. ATP + N-Acetyl-L-glutamate <=> ADP + N-Acetyl-L-glutamate 5-phosphate (R02649, EC 2.7.2.8). Catalysed by acetylglutamate kinase: argB (QUB73_24520).
Step 3: N-Acetyl-L-glutamate 5-phosphate => N-Acetyl-L-glutamate 5-semialdehyde. N-Acetyl-L-glutamate 5-semialdehyde + Orthophosphate + NADP+ <=> N-Acetyl-L-glutamate 5-phosphate + NADPH + H+ (R03443, EC 1.2.1.38). Catalysed by N-acetyl-gamma-glutamyl-phosphate reductase: argC (QUB73_02295).
Step 4: N-Acetyl-L-glutamate 5-semialdehyde => N-Acetylornithine. N-Acetylornithine + 2-Oxoglutarate <=> N-Acetyl-L-glutamate 5-semialdehyde + L-Glutamate (R02283, EC 2.6.1.11). Catalysed by acetylornithine/N-succinyldiaminopimelate aminotransferase: QUB73_22295.
Step 5: N-Acetylornithine => L-Ornithine. N-Acetylornithine + H2O <=> Acetate + L-Ornithine (R00669, EC 3.5.1.16). Catalysed by acetylornithine deacetylase: argE (QUB73_01055), argE (QUB73_15710), QUB73_21880. Alternatively: N-Acetylornithine + L-Glutamate <=> L-Ornithine + N-Acetyl-L-glutamate (R02282, EC 2.3.1.35). Catalysed by glutamate N-acetyltransferase / amino-acid N-acetyltransferase: argJ.

## Leucine biosynthesis, 2-oxoisovalerate => 2-oxoisocaproate (module M00432, complete in this genome)
Step 1: 3-Methyl-2-oxobutanoic acid + Acetyl-CoA => alpha-Isopropylmalate. alpha-Isopropylmalate + CoA <=> Acetyl-CoA + 3-Methyl-2-oxobutanoic acid + H2O (R01213, EC 2.3.3.13). Catalysed by 2-isopropylmalate synthase: QUB73_10015, cimA (QUB73_18240).
Step 2: alpha-Isopropylmalate => (2R,3S)-3-Isopropylmalate. alpha-Isopropylmalate <=> 2-Isopropylmaleate + H2O (R03968, EC 4.2.1.33). Catalysed by 3-isopropylmalate/(R)-2-methylmalate dehydratase large subunit: leuC (QUB73_01915); 3-isopropylmalate/(R)-2-methylmalate dehydratase small subunit: leuD (QUB73_02300). Then: (2R,3S)-3-Isopropylmalate <=> 2-Isopropylmaleate + H2O (R04001, EC 4.2.1.33). Catalysed by 3-isopropylmalate/(R)-2-methylmalate dehydratase large subunit: leuC; 3-isopropylmalate/(R)-2-methylmalate dehydratase small subunit: leuD.
Step 3: (2R,3S)-3-Isopropylmalate => 4-Methyl-2-oxopentanoate. (2R,3S)-3-Isopropylmalate + NAD+ <=> (2S)-2-Isopropyl-3-oxosuccinate + NADH + H+ (R04426, EC 1.1.1.85). Catalysed by 3-isopropylmalate dehydrogenase: leuB (QUB73_03980), QUB73_20885. Then: 4-Methyl-2-oxopentanoate + CO2 <=> (2S)-2-Isopropyl-3-oxosuccinate (R01652). Non-enzymatic.

## Isoleucine biosynthesis, pyruvate => 2-oxobutanoate (module M00535, partly present)
Step 1: Pyruvate => (R)-2-Methylmalate. Reaction R07399. No gene is listed for this step.
Step 2: (R)-2-Methylmalate => 2-Methylmaleate. (R)-2-Methylmalate <=> 2-Methylmaleate + H2O (R03896, EC 4.2.1.35). Catalysed by 3-isopropylmalate/(R)-2-methylmalate dehydratase large subunit: leuC; 3-isopropylmalate/(R)-2-methylmalate dehydratase small subunit: leuD.
Step 3: 2-Methylmaleate => D-erythro-3-Methylmalate. 2-Methylmaleate + H2O <=> D-erythro-3-Methylmalate (R03898, EC 4.2.1.35). Catalysed by 3-isopropylmalate/(R)-2-methylmalate dehydratase large subunit: leuC; 3-isopropylmalate/(R)-2-methylmalate dehydratase small subunit: leuD.
Step 4: D-erythro-3-Methylmalate => 2-Oxobutanoate. 2-Oxobutanoate + CO2 + NADH + H+ <=> D-erythro-3-Methylmalate + NAD+ (R00994, EC 1.1.1.85). Catalysed by 3-isopropylmalate dehydrogenase: leuB, QUB73_20885.

## Further reactions
L-Aspartate => 4-Phospho-L-aspartate. ATP + L-Aspartate <=> ADP + 4-Phospho-L-aspartate (R00480, EC 2.7.2.4). Catalysed by aspartate kinase: QUB73_04455.
4-Phospho-L-aspartate => L-Aspartate 4-semialdehyde. L-Aspartate 4-semialdehyde + Orthophosphate + NADP+ <=> 4-Phospho-L-aspartate + NADPH + H+ (R02291, EC 1.2.1.11). Catalysed by aspartate-semialdehyde dehydrogenase: QUB73_03905.
Links 2-Oxoglutarate + L-Phenylalanine and L-Glutamate + Phenylpyruvate. L-Phenylalanine + 2-Oxoglutarate <=> Phenylpyruvate + L-Glutamate (R00694, EC 2.6.1.1). Catalysed by aspartate aminotransferase: QUB73_02855, QUB73_08900.
Links 2-Oxoglutarate + L-Tyrosine and L-Glutamate + 3-(4-Hydroxyphenyl)pyruvate. L-Tyrosine + 2-Oxoglutarate <=> 3-(4-Hydroxyphenyl)pyruvate + L-Glutamate (R00734, EC 2.6.1.1). Catalysed by aspartate aminotransferase: QUB73_02855, QUB73_08900.
2-Oxoglutarate => Succinyl-CoA. 2-Oxoglutarate + CoA + NAD+ <=> Succinyl-CoA + CO2 + NADH + H+ (R08549, EC 1.2.1.105). Catalysed by 2-oxoglutarate dehydrogenase E1 component: QUB73_25965; dihydrolipoyl dehydrogenase: lpdA (QUB73_15125), lpdA (QUB73_25940); 2-oxoglutarate dehydrogenase E2 component (dihydrolipoamide succinyltransferase): odhB (QUB73_25960).
2-Oxoadipate => Glutaryl-CoA. 2-Oxoadipate + CoA + NAD+ <=> Glutaryl-CoA + CO2 + NADH + H+ (R01933, EC 1.2.1.-). Catalysed by dihydrolipoyl dehydrogenase: lpdA; 2-oxoglutarate dehydrogenase E2 component (dihydrolipoamide succinyltransferase): odhB.
Pyruvate => Acetyl-CoA. Pyruvate + CoA + NAD+ <=> Acetyl-CoA + CO2 + NADH + H+ (R00209, EC 1.2.1.104). Catalysed by pyruvate dehydrogenase E1 component subunit alpha: pdhA (QUB73_15110); pyruvate dehydrogenase E1 component subunit beta: QUB73_15115; pyruvate dehydrogenase E1 component: QUB73_19530; dihydrolipoyl dehydrogenase: lpdA; pyruvate dehydrogenase E2 component (dihydrolipoyllysine-residue acetyltransferase): QUB73_15120, QUB73_21760, QUB73_28575.
3-Methyl-2-oxobutanoic acid => 2-Methylpropanoyl-CoA. 3-Methyl-2-oxobutanoic acid + CoA + NAD+ <=> 2-Methylpropanoyl-CoA + CO2 + NADH + H+ (R01210, EC 1.2.1.25). Catalysed by dihydrolipoyl dehydrogenase: lpdA.
2-Oxobutanoate <=> (S)-2-Aminobutanoate. (S)-2-Aminobutanoate + 2-Oxoglutarate <=> 2-Oxobutanoate + L-Glutamate (R10991, EC 2.6.1.42). Catalysed by branched-chain amino acid aminotransferase: QUB73_08435, QUB73_12210.
(S)-3-Methyl-2-oxopentanoic acid => (S)-2-Methylbutanoyl-CoA. (S)-3-Methyl-2-oxopentanoic acid + CoA + NAD+ <=> (S)-2-Methylbutanoyl-CoA + CO2 + NADH + H+ (R03171, EC 1.2.1.25). Catalysed by dihydrolipoyl dehydrogenase: lpdA.
Oxaloacetate <=> L-Aspartate. L-Aspartate + 2-Oxoglutarate <=> Oxaloacetate + L-Glutamate (R00355, EC 2.6.1.1). Catalysed by aspartate aminotransferase: QUB73_02855, QUB73_08900.
alpha-Isopropylmalate => (2R,3S)-3-Isopropylmalate. (2R,3S)-3-Isopropylmalate <=> alpha-Isopropylmalate (R10170, EC 4.2.1.33). Catalysed by 3-isopropylmalate/(R)-2-methylmalate dehydratase large subunit: leuC; 3-isopropylmalate/(R)-2-methylmalate dehydratase small subunit: leuD.
(2R,3S)-3-Isopropylmalate => 4-Methyl-2-oxopentanoate. (2R,3S)-3-Isopropylmalate + NAD+ <=> 4-Methyl-2-oxopentanoate + CO2 + NADH + H+ (R10052, EC 1.1.1.85). Catalysed by 3-isopropylmalate dehydrogenase: leuB, QUB73_20885.
4-Methyl-2-oxopentanoate <=> L-Leucine. L-Leucine + 2-Oxoglutarate <=> 4-Methyl-2-oxopentanoate + L-Glutamate (R01090, EC 2.6.1.42). Catalysed by branched-chain amino acid aminotransferase: QUB73_08435, QUB73_12210.
4-Methyl-2-oxopentanoate => 3-Methylbutanoyl-CoA. 4-Methyl-2-oxopentanoate + CoA + NAD+ <=> 3-Methylbutanoyl-CoA + CO2 + NADH + H+ (R01651, EC 1.2.1.25). Catalysed by dihydrolipoyl dehydrogenase: lpdA.
L-Alanine <=> Pyruvate. L-Alanine + Glyoxylate <=> Pyruvate + Glycine (R00369, EC 2.6.1.44). Catalysed by alanine-glyoxylate transaminase / serine-glyoxylate transaminase / serine-pyruvate transaminase: QUB73_00430.
2-(2'-Methylthio)ethylmalic acid <=> 3-(2'-Methylthio)ethylmalic acid (R08620, EC 4.2.1.170). Catalysed by 3-isopropylmalate/(R)-2-methylmalate dehydratase large subunit: leuC.
Links 2-Oxo-5-methylthiopentanoic acid and Homomethionine. 2-Oxo-5-methylthiopentanoic acid + L-Amino acid <=> Homomethionine + 2-Oxo acid (R08622, EC 2.6.1.-). Catalysed by branched-chain amino acid aminotransferase: QUB73_08435, QUB73_12210.
2-(3'-Methylthio)propylmalic acid <=> 3-(3'-Methylthio)propylmalic acid (R08624, EC 4.2.1.170). Catalysed by 3-isopropylmalate/(R)-2-methylmalate dehydratase large subunit: leuC.
Links 2-Oxo-6-methylthiohexanoic acid and Dihomomethionine. 2-Oxo-6-methylthiohexanoic acid + L-Amino acid <=> Dihomomethionine + 2-Oxo acid (R08626, EC 2.6.1.-). Catalysed by branched-chain amino acid aminotransferase: QUB73_08435, QUB73_12210.
2-(4'-Methylthio)butylmalic acid <=> 3-(4'-Methylthio)butylmalic acid (R08628, EC 4.2.1.170). Catalysed by 3-isopropylmalate/(R)-2-methylmalate dehydratase large subunit: leuC.
2-(5'-Methylthio)pentylmalic acid <=> 3-(5'-Methylthio)pentylmalic acid (R08634, EC 4.2.1.170). Catalysed by 3-isopropylmalate/(R)-2-methylmalate dehydratase large subunit: leuC.
2-(6'-Methylthio)hexylmalic acid <=> 3-(6'-Methylthio)hexylmalic acid (R08641, EC 4.2.1.170). Catalysed by 3-isopropylmalate/(R)-2-methylmalate dehydratase large subunit: leuC.
2-(7'-Methylthio)heptylmalic acid <=> 3-(7'-Methylthio)heptylmalic acid (R08645, EC 4.2.1.170). Catalysed by 3-isopropylmalate/(R)-2-methylmalate dehydratase large subunit: leuC.

## Modules complete in this genome
Valine/isoleucine biosynthesis, pyruvate => valine / 2-oxobutanoate => isoleucine (M00019)
Ornithine biosynthesis, glutamate => ornithine (M00028)
Citrate cycle, first carbon oxidation, oxaloacetate => 2-oxoglutarate (M00010)
Citrate cycle, second carbon oxidation, 2-oxoglutarate => oxaloacetate (M00011)
Leucine biosynthesis, 2-oxoisovalerate => 2-oxoisocaproate (M00432)
Pyruvate oxidation, pyruvate => acetyl-CoA (M00307)
